KBase model GCF_000008805.1: Starch and sucrose metabolism
Organism: Neisseria meningitidis MC58
3 reactions and 2 genes.
The model file names no subsystems; reactions are grouped by the subsystem or pathway that their identifiers have in BiGG, VMH, KEGG or MetaCyc, so a group may be only a fragment of its pathway.

- Phosphate + TRHL <-> D-Glucose + beta-D-Glucose 1-phosphate in the cytosol. alpha,alpha-Trehalose:orthophosphate beta-D-glucosyltransferase (EC 2.4.1.64), encoded by NMB0390. KEGG R06053.
- Phosphate + Maltose <-> D-Glucose + beta-D-Glucose 1-phosphate in the cytosol. Maltose:phosphate 1-beta-D-glucosyltransferase (EC 2.4.1.8), encoded by NMB0390. KEGG R06040.
- beta-D-Glucose 1-phosphate <-> beta-D-Glucose 6-phosphate in the cytosol. beta-D-Glucose 1-phosphate 1,6-phosphomutase (EC 5.4.2.6), encoded by NMB0391. KEGG R02728.